coenzyme A biosynthesis I (prokaryotic) in an organism or community that the file does not name
Subsystem of BA (cumbof/muODE), a genome-scale metabolic model of an organism or community that the file does not name. It holds 5 reactions and 3 genes.

reaction | equation | compartment | EC | gene rule | PMID
rxn09177_c0: (R)-4'-Phosphopantothenate:L-cysteine ligase | CTP + L-Cysteine + 4-phosphopantothenate -> PPi + 2 H+ + CMP + (R)-4'-Phosphopantothenoyl-L-cysteine | cytosol | 6.3.2.5 | AP009256_1_494 | -
rxn02341_c0: N-[(R)-4'-Phosphopantothenoyl]-L-cysteine carboxy-lyase | H+ + (R)-4'-Phosphopantothenoyl-L-cysteine -> CO2 + Phosphopantetheine | cytosol | 4.1.1.36 | AP009256_1_494 | -
rxn02175_c0: ATP:pantetheine-4'-phosphate adenylyltransferase | ATP + Phosphopantetheine <-> PPi + Dephospho-CoA | cytosol | 2.7.7.3 | AP009256_1_235 | -
rxn00100_c0: ATP:dephospho-CoA 3'-phosphotransferase | ATP + Dephospho-CoA -> H+ + ADP + CoA | cytosol | 2.7.1.24 | AP009256_1_696 | -
rxn12512_c0: (R)-4'-Phosphopantothenate:L-cysteine ligase | ATP + L-Cysteine + 4-phosphopantothenate -> PPi + 2 H+ + AMP + (R)-4'-Phosphopantothenoyl-L-cysteine | cytosol | 6.3.2.5 | AP009256_1_494 | -

Genes: AP009256_1_696, AP009256_1_235, AP009256_1_494